1496.2747.PATRIC.KEGGprot.bhi (csbl/cdifficile_diet_interactions): Starch and sucrose metabolism
Organism: an organism or community that the file does not name
16 reactions and 37 genes.
The model file names no subsystems; reactions are grouped by the subsystem or pathway that their identifiers have in BiGG, VMH, KEGG or MetaCyc, so a group may be only a fragment of its pathway.
Gene identifiers with a prefix, such as bcoh:BC6307_05690, appear to be sequence matches in KEGG and can belong to other species.

- Sucrose + H2O ⇌ FRUCTOSE + ALPHA-D-GLUCOSE in the cytosol. R06088 (EC 3.2.1.20, 3.2.1.26, 3.2.1.48), encoded by bcoh:BC6307_05690 or bif:N288_07385 or cdf:CD630_04680.
- maltose-6-phosphate + H2O ⇌ ALPHA-D-GLUCOSE + 6-O-phosphonato-alpha-D-glucopyranose in the cytosol. Maltose-6'-phosphate 6-phosphoglucohydrolase (EC 3.2.1.122), encoded by elp:P12B_c3817 or cdf:CD630_25090 or pdc:CDIF630_01494 or cdf:CD630_30600 or cdf:CD630_08640.
- Trehalose 6-phosphate + H2O ⇌ ALPHA-D-GLUCOSE + 6-O-phosphonato-alpha-D-glucopyranose in the cytosol. Alpha,Alpha-Trehalose-6-Phosphate Phosphoglucohydrolase (EC 3.2.1.122), encoded by elp:P12B_c3817 or cdf:CD630_25090 or pdc:CDIF630_01494 or cdf:CD630_30600 or cdf:CD630_08640 or cdf:CD630_30910.
- Maltose + H2O ⇌ 2 ALPHA-D-GLUCOSE in the cytosol. maltose glucohydrolase (EC 3.2.1.20), encoded by bif:N288_07385 or cdf:CD630_04680.
- beta-D-Glucose 1-phosphate + ALPHA-D-GLUCOSE → Phosphate + Maltose in the cytosol. Maltose:phosphate 1-beta-D-glucosyltransferase (EC 2.4.1.8), encoded by cdf:CD630_21880.
- Maltose + Protein N-pros-phosphohistidine ⇌ maltose-6-phosphate + Protein histidine in the cytosol. Protein-N(pai)-phosphohistidine:sugar N(pai)-phosphotransferase (EC 2.7.1.69), encoded by cdf:CD630_25100 or pdc:CDIF630_03341 or cdf:CD630_30610 or cdf:CD630_31030 or cdf:CD630_13360 or cdc:CD196_2357 or cdf:CD630_30270 or cdf:CD630_30300.
- TRHL + Protein N-pros-phosphohistidine ⇌ Trehalose 6-phosphate + Protein histidine in the cytosol. rxn11965 (EC 2.7.1.69), encoded by pdc:CDIF630_03341 or cdf:CD630_31030 or cpas:Clopa_0496 or cdc:CD196_2357 or cdf:CD630_30270.
- Sucrose + Protein N-pros-phosphohistidine ⇌ 6-Phosphosucrose + Protein histidine in the cytosol. R06212 (EC 2.7.1.69), encoded by wjo:FOL01_1160 or arf:AR1Y2_1023 or ssq:SSUD9_1825 or lack:FLP15_11705 or cdf:CD630_04690 or rum:CK1_30570.
- 6-Phosphosucrose + H2O ⇌ D-glucose-6-phosphate + D-Fructose in the cytosol. Beta-Fructofuranosidase (EC 3.2.1.26), encoded by bcoh:BC6307_05690.
- beta-D-Glucose 1-phosphate + ALPHA-D-GLUCOSE → Phosphate + TRHL in the cytosol. Alpha,Alpha-Trehalose:Orthophosphate Beta-D-Glucosyltransferase (EC 2.4.1.64), encoded by cdf:CD630_31290.
- ATP + FRUCTOSE ⇌ ADP + H+ + 6-O-phosphonato-beta-D-fructofuranose in the cytosol. Hexokinase (EC 2.7.1.1, 2.7.1.4), encoded by cdf:CD630_18060.
- D-Glucoside + H2O ⇌ ROH + D-Glucose in the cytosol. D-Glucoside glucohydrolase (EC 3.2.1.21), encoded by noa:BKM31_32915 or now:GBF35_11770 or lxy:O159_27230.
- CELB + H2O ⇌ 2 beta-D-Glucose in the cytosol. Cellobiose Glucohydrolase (EC 3.2.1.21), encoded by noa:BKM31_32915 or now:GBF35_11770 or lxy:O159_27230.
- ATP + Glucose-1-phosphate → ADPglucose + PPi in the cytosol. Adenosine Diphosphate Glucose Pyrophosphorylase (EC 2.7.7.27), encoded by cdf:CD630_08820 or cdf:CD630_08830.
- beta-D-Glucose 1-phosphate ⇌ beta-D-Glucose 6-phosphate in the cytosol. beta-D-Glucose 1-phosphate 1,6-phosphomutase (EC 5.4.2.6), encoded by cdf:CD630_21890 or cdf:CD630_31280 or cbe:Cbei_1772.
- Amylose + Glucose-1-phosphate ⇌ Starch + Phosphate in the cytosol. 1,4-alpha-D-Glucan:orthophosphate alpha-D-glucosyltransferase (EC 2.4.1.1), encoded by theu:HPC62_18380 or pdc:CDIF630_01005.

Genes: elp:P12B_c3817, cdf:CD630_25090, pdc:CDIF630_01494, cdf:CD630_30600, cdf:CD630_08640, cdf:CD630_30910, bcoh:BC6307_05690, bif:N288_07385, cdf:CD630_04680, cdf:CD630_25100, pdc:CDIF630_03341, cdf:CD630_30610, cdf:CD630_31030, cdf:CD630_13360, cdc:CD196_2357, cdf:CD630_30270, cdf:CD630_30300, noa:BKM31_32915, now:GBF35_11770, lxy:O159_27230, cpas:Clopa_0496, wjo:FOL01_1160, arf:AR1Y2_1023, ssq:SSUD9_1825, lack:FLP15_11705, cdf:CD630_04690, rum:CK1_30570, cdf:CD630_21880, cdf:CD630_31290, cdf:CD630_18060, cdf:CD630_08820, cdf:CD630_08830, cdf:CD630_21890, cdf:CD630_31280, cbe:Cbei_1772, theu:HPC62_18380, pdc:CDIF630_01005